One subsystem of Path2Models BMID000000140293, a genome-scale metabolic model of Cellvibrio japonicus (strain Ueda107): 24 reactions and 24 genes.
The model assigns no subsystems; reactions are grouped by the KEGG pathway of their KEGG reaction, so a group may be only a fragment of its pathway. Arrows are two-way because the pipeline did not curate directions.

1. R03898, EC 4.2.1.35
   H2O + citraconate(2-) <=> D-erythro-3-methylmalate(2-)  (intracellular)
   Genes: CJA_1744 or CJA_1745

2. (2R,3S)-3-methylmalate:NAD+ oxidoreductase, EC 1.1.1.85, 1.1.1.n5
   NADH(2-) + CO(2) + 2-oxobutanoate <=> D-erythro-3-methylmalate(2-) + NAD(+)  (intracellular)
   Genes: CJA_1746

3. 3-Isopropylmalate:NAD+ oxidoreductase, EC 1.1.1.85
   H(+) + NADH(2-) + (2S)-2-isopropyl-3-oxosuccinate(2-) <=> NAD(+) + (2R,3S)-3-isopropylmalate(2-)  (intracellular)
   Genes: CJA_1746 or MetaCyc_GHIT_1739_MONOMER

4. 3-Isopropylmalate hydro-lyase, EC 4.2.1.33
   (2R,3S)-3-isopropylmalate(2-) <=> 2-isopropylmaleate(2-) + H2O  (intracellular)
   Genes: CJA_1744 or CJA_1745 or MetaCyc_GHIT_1737_MONOMER or MetaCyc_GHIT_1738_MONOMER

5. 2-Isopropylmalate hydro-lyase, EC 4.2.1.33
   (2S)-2-isopropylmalate(2-) <=> 2-isopropylmaleate(2-) + H2O  (intracellular)
   Genes: CJA_1744 or CJA_1745 or MetaCyc_GHIT_1737_MONOMER or MetaCyc_GHIT_1738_MONOMER

6. L-leucine:NAD+ oxidoreductase (deaminating), EC 1.4.1.9
   H(+) + NADH(2-) + NH4(+) + 4-methyl-2-oxopentanoate <=> L-leucine zwitterion + H2O + NAD(+)  (intracellular)
   Genes: CJA_0501

7. L-Leucine:2-oxoglutarate aminotransferase, EC 2.6.1.42, 2.6.1.6, 2.6.1.67
   4-methyl-2-oxopentanoate + L-glutamate <=> L-leucine zwitterion + 2-oxoglutarate  (intracellular)
   Genes: CJA_0501 or MetaCyc_GHIT_501_MONOMER

8. L-Valine:2-oxoglutarate aminotransferase, EC 2.6.1.42, 2.6.1.6
   3-methyl-2-oxobutanoate + L-glutamate <=> L-valine zwitterion + 2-oxoglutarate  (intracellular)
   Genes: CJA_0501 or CJA_2280 or CJA_2373 or MetaCyc_GHIT_501_MONOMER

9. L-Isoleucine:2-oxoglutarate aminotransferase, EC 2.6.1.42, 2.6.1.67
   2-oxoglutarate + L-isoleucine zwitterion <=> (S)-3-methyl-2-oxovalerate + L-glutamate  (intracellular)
   Genes: CJA_0501 or MetaCyc_GHIT_501_MONOMER

10. (R)-2,3-Dihydroxy-3-methylpentanoate hydro-lyase, EC 4.2.1.9
   H2O + (S)-3-methyl-2-oxovalerate <=> (2R,3R)-2,3-dihydroxy-3-methylpentanoate  (intracellular)
   Genes: CJA_0477 or MetaCyc_GHIT_477_MONOMER

11. (R)-2,3-Dihydroxy-3-methylpentanoate:NADP+ oxidoreductase (isomerizing), EC 1.1.1.86
   H(+) + (R)-3-hydroxy-3-methyl-2-oxopentanoate + NADPH <=> (2R,3R)-2,3-dihydroxy-3-methylpentanoate + NADP(+)  (intracellular)
   Genes: CJA_0668

12. (R)-2,3-Dihydroxy-3-methylbutanoate:NADP+ oxidoreductase (isomerizing), EC 1.1.1.86
   H(+) + 3-hydroxy-3-methyl-2-oxobutanoate + NADPH <=> NADP(+) + 2,3-dihydroxy-3-methylbutanoate  (intracellular)
   Genes: CJA_0668

13. 2,3-Dihydroxy-3-methylbutanoate hydro-lyase, EC 4.2.1.9
   2,3-dihydroxy-3-methylbutanoate <=> H2O + 3-methyl-2-oxobutanoate  (intracellular)
   Genes: CJA_0477 or MetaCyc_GHIT_477_MONOMER

14. acetyl-CoA:3-methyl-2-oxobutanoate C-acetyltransferase (thioester-hydrolysing, carboxymethyl-forming), EC 2.3.3.13, 4.1.3.12
   H2O + acetyl-CoA(4-) + 3-methyl-2-oxobutanoate <=> H(+) + CoA + (2S)-2-isopropylmalate(2-)  (intracellular)
   Genes: CJA_0024 or MetaCyc_GHIT_24_MONOMER

15. L-Valine:pyruvate aminotransferase, EC 2.6.1.66
   3-methyl-2-oxobutanoate + L-alanine zwitterion <=> L-valine zwitterion + pyruvate  (intracellular)
   Genes: CJA_2280 or CJA_2373 or CJA_0501 or MetaCyc_GHIT_2272_MONOMER

16. pyruvate:2-oxobutanoate acetaldehydetransferase (decarboxylating), EC 2.2.1.6, 4.1.3.18
   H(+) + 2-oxobutanoate + pyruvate <=> (S)-2-hydroxy-2-ethyl-3-oxobutanoate + CO(2)  (intracellular)
   Genes: CJA_0664 or CJA_0665 or CJA_0759 or MetaCyc_GHIT_759_MONOMER or MetaCyc_GHIT_664_MONOMER or MetaCyc_GHIT_665_MONOMER

17. (S)-2-Aceto-2-hydroxybutanoate:NADP+ oxidoreductase (isomerizing), EC 1.1.1.86, 5.4.99.3
   (S)-2-hydroxy-2-ethyl-3-oxobutanoate <=> (R)-3-hydroxy-3-methyl-2-oxopentanoate  (intracellular)
   Genes: CJA_0668

18. pyruvate:pyruvate acetaldehydetransferase (decarboxylating), EC 2.2.1.6, 4.1.3.18
   H(+) + 2 pyruvate <=> CO(2) + 2-acetyllactate  (intracellular)
   Genes: CJA_0664 or CJA_0665 or CJA_0759 or MetaCyc_GHIT_759_MONOMER or MetaCyc_GHIT_664_MONOMER or MetaCyc_GHIT_665_MONOMER

19. 2-Acetolactate methylmutase, EC 1.1.1.86, 5.4.99.3
   3-hydroxy-3-methyl-2-oxobutanoate <=> 2-acetyllactate  (intracellular)
   Genes: CJA_0668

20. R01652, EC 1.1.1.85
   H(+) + (2S)-2-isopropyl-3-oxosuccinate(2-) <=> CO(2) + 4-methyl-2-oxopentanoate  (intracellular)
   Genes: CJA_1746

21. L-Valine:NAD+ oxidoreductase(deaminating), EC 1.4.1.23, 1.4.1.9
   H(+) + NADH(2-) + NH4(+) + 3-methyl-2-oxobutanoate <=> L-valine zwitterion + H2O + NAD(+)  (intracellular)
   Genes: CJA_0501 or CJA_2280 or CJA_2373

22. L-Isoleucine:NAD+ oxidoreductase(deaminating), EC 1.4.1.9
   H2O + L-isoleucine zwitterion + NAD(+) <=> H(+) + NADH(2-) + NH4(+) + (S)-3-methyl-2-oxovalerate  (intracellular)
   Genes: CJA_0501

23. L-threonine ammonia-lyase (2-oxobutanoate-forming), EC 4.3.1.19
   NH4(+) + 2-oxobutanoate <=> L-threonine zwitterion  (intracellular)
   Genes: CJA_0239 or MetaCyc_GHIT_239_MONOMER

24. (R)-2-Methylmalate hydro-lyase, EC 4.2.1.35
   H2O + citraconate(2-) <=> D-citramalate(2-)  (intracellular)
   Genes: CJA_1744 or CJA_1745

Genes: CJA_0239, MetaCyc_GHIT_239_MONOMER, CJA_0501, CJA_2280, CJA_2373, MetaCyc_GHIT_501_MONOMER, CJA_1744, CJA_1745, CJA_1746, CJA_0668, MetaCyc_GHIT_1737_MONOMER, MetaCyc_GHIT_1738_MONOMER, MetaCyc_GHIT_1739_MONOMER, CJA_0024, MetaCyc_GHIT_24_MONOMER, MetaCyc_GHIT_2272_MONOMER, CJA_0477, MetaCyc_GHIT_477_MONOMER, CJA_0664, CJA_0665, CJA_0759, MetaCyc_GHIT_759_MONOMER, MetaCyc_GHIT_664_MONOMER, MetaCyc_GHIT_665_MONOMER

Subsystem: Valine, leucine and isoleucine biosynthesis